Path2Models BMID000000141871: One carbon pool by folate
Organism: Xenorhabdus bovienii (strain SS-2004)
27 reactions and 21 genes.
The model assigns no subsystems; reactions are grouped by the KEGG pathway of their KEGG reaction, so a group may be only a fragment of its pathway. Arrows are two-way because the pipeline did not curate directions.

- (6R)-5,10-methylenetetrahydrofolate + dUMP <-> dTMP + dihydrofolate(2-) in the intracellular. 5,10-Methylenetetrahydrofolate:dUMP C-methyltransferase (EC 2.1.1.45), encoded by XBJ1_3691 or MetaCyc_GHLH_3689_MONOMER.
- H(+) + NADH(2-) + dihydrofolate(2-) <-> (6S)-5,6,7,8-tetrahydrofolate + NAD(+) in the intracellular. 5,6,7,8-tetrahydrofolate:NAD+ oxidoreductase (EC 1.5.1.3), encoded by XBJ1_1805.
- H(+) + NADH(2-) + folate <-> dihydrofolate(2-) + NAD(+) in the intracellular. dihydrofolate:NAD+ oxidoreductase (EC 1.5.1.3), encoded by XBJ1_1805.
- H(+) + dihydrofolate(2-) + NADPH <-> NADP(+) + (6S)-5,6,7,8-tetrahydrofolate in the intracellular. 5,6,7,8-tetrahydrofolate:NADP+ oxidoreductase (EC 1.5.1.3), encoded by XBJ1_1805 or MetaCyc_GHLH_1790_MONOMER.
- H(+) + NADPH + folate <-> dihydrofolate(2-) + NADP(+) in the intracellular. dihydrofolate:NADP+ oxidoreductase (EC 1.5.1.3), encoded by XBJ1_1805.
- H(+) + (6R)-5,10-methylenetetrahydrofolate + NADPH <-> 5-methyltetrahydrofolate(2-) + NADP(+) in the intracellular. 5-methyltetrahydrofolate:NADP+ oxidoreductase (EC 1.5.1.20, 1.7.99.5), encoded by XBJ1_4273.
- H(+) + NADH(2-) + (6R)-5,10-methylenetetrahydrofolate <-> 5-methyltetrahydrofolate(2-) + NAD(+) in the intracellular. 5-methyltetrahydrofolate:NAD+ oxidoreductase (EC 1.5.1.20), encoded by XBJ1_4273 or MetaCyc_GHLH_4276_MONOMER.
- L-methionine zwitterion + (6S)-5,6,7,8-tetrahydrofolate <-> homocysteine zwitterion + 5-methyltetrahydrofolate(2-) in the intracellular. 5-Methyltetrahydrofolate:L-homocysteine S-methyltransferase (EC 2.1.1.13, 2.1.1.14), encoded by XBJ1_0499.
- 2 H(+) + 2 reduced ferredoxin + (6R)-5,10-methylenetetrahydrofolate <-> 2 oxidized ferredoxin + 5-methyltetrahydrofolate(2-) in the intracellular. 5-methyltetrahydrofolate:ferredoxin oxidoreductase (EC 1.5.7.1), encoded by XBJ1_4273.
- H(+) + 5-methyltetrahydrofolate(2-) + dimethyl sulfide <-> trimethylsulfonium + (6S)-5,6,7,8-tetrahydrofolate in the intracellular. Trimethylsulfonium:tetrahydrofolate N-methyltransferase (EC 2.1.1.19), no gene assigned.
- H(+) + N(2)-formyl-N(1)-(5-phospho-D-ribosyl)glycinamide(2-) + (6S)-5,6,7,8-tetrahydrofolate <-> 10-formyltetrahydrofolate(2-) + N(1)-(5-phospho-D-ribosyl)glycinamide(1-) in the intracellular. 10-Formyltetrahydrofolate:5'-phosphoribosylglycinamide formyltransferase (EC 2.1.2.2), encoded by XBJ1_2072 or XBJ1_4018 or MetaCyc_GHLH_2060_MONOMER.
- 10-formyltetrahydrofolate(2-) + 5-amino-1-(5-phospho-D-ribosyl)imidazole-4-carboxamide(2-) <-> 5-formamido-1-(5-phospho-D-ribosyl)imidazole-4-carboxamide(2-) + (6S)-5,6,7,8-tetrahydrofolate in the intracellular. 10-Formyltetrahydrofolate:5'-phosphoribosyl-5-amino-4-imidazolecarboxamide formyltransferase (EC 2.1.2.3), encoded by XBJ1_4018 or XBJ1_2072 or MetaCyc_GHLH_4012_MONOMER.
- (6R)-5,10-methylenetetrahydrofolate + H2O + glycine <-> L-serine + (6S)-5,6,7,8-tetrahydrofolate in the intracellular. 5,10-Methylenetetrahydrofolate:glycine hydroxymethyltransferase (EC 2.1.2.1), encoded by XBJ1_3033 or XBJ1_3436 or MetaCyc_GHLH_3015_MONOMER.
- NH4(+) + dihydrolipoylprotein + (6R)-5,10-methylenetetrahydrofolate <-> (6S)-5,6,7,8-tetrahydrofolate + S(8)-aminomethyldihydrolipoylprotein in the intracellular. S-aminomethyldihydrolipoylprotein:(6S)-tetrahydrofolate aminomethyltransferase (ammonia-forming) (EC 2.1.2.10), encoded by XBJ1_3436 or XBJ1_3033.
- H2O + 10-formyltetrahydrofolate(2-) <-> H(+) + formate + (6S)-5,6,7,8-tetrahydrofolate in the intracellular. 10-Formyltetrahydrofolate amidohydrolase (EC 3.5.1.10), encoded by XBJ1_2438 or MetaCyc_GHLH_2424_MONOMER.
- ATP + formate + (6S)-5,6,7,8-tetrahydrofolate <-> 10-formyltetrahydrofolate(2-) + ADP + phosphate in the intracellular. Formate:tetrahydrofolate ligase (ADP-forming) (EC 3.5.4.9, 6.3.4.3), encoded by XBJ1_2072 or XBJ1_4018 or MetaCyc_GHLH_1154_MONOMER.
- H2O + (6R)-5,10-methenyltetrahydrofolate <-> H(+) + 10-formyltetrahydrofolate(2-) in the intracellular. 5,10-Methenyltetrahydrofolate 5-hydrolase (decyclizing) (EC 3.5.4.9, 6.3.4.3), encoded by XBJ1_1158 or MetaCyc_GHLH_1154_MONOMER.
- (6S)-5,6,7,8-tetrahydrofolate + N-formylmethionyl-tRNA(fMet) <-> 10-formyltetrahydrofolate(2-) + Met-tRNA(Met) in the intracellular. 10-Formyltetrahydrofolate:L-methionyl-tRNA N-formyltransferase (EC 2.1.2.9), encoded by XBJ1_4211.
- H2O + N(1)-(5-phospho-D-ribosyl)glycinamide(1-) + (6R)-5,10-methenyltetrahydrofolate <-> 2 H(+) + N(2)-formyl-N(1)-(5-phospho-D-ribosyl)glycinamide(2-) + (6S)-5,6,7,8-tetrahydrofolate in the intracellular. R04326 (EC 2.1.2.2), encoded by XBJ1_2072.
- 2 H(+) + 2 NADH(2-) + folate <-> (6S)-5,6,7,8-tetrahydrofolate + 2 NAD(+) in the intracellular. 5,6,7,8-tetrahydrofolate:NAD+ oxidoreductase (EC 1.5.1.3), encoded by XBJ1_1805.
- (6R)-5,10-methylenetetrahydrofolate + NAD(+) <-> NADH(2-) + (6R)-5,10-methenyltetrahydrofolate in the intracellular. 5,10-methylenetetrahydrofolate:NAD+ oxidoreductase (EC 1.5.1.15, 1.5.1.5), encoded by XBJ1_1158 or MetaCyc_GHLH_1154_MONOMER.
- (6R)-5,10-methylenetetrahydrofolate + NADP(+) <-> (6R)-5,10-methenyltetrahydrofolate + NADPH in the intracellular. 5,10-methylenetetrahydrofolate:NADP+ oxidoreductase (EC 1.5.1.5), encoded by XBJ1_1158 or MetaCyc_GHLH_1154_MONOMER.
- H(+) + ATP + 5-Formyltetrahydrofolate <-> H(+) + (6R)-5,10-methenyltetrahydrofolate + ADP + phosphate in the intracellular. 5-Formyltetrahydrofolate cyclo-ligase (ADP-forming) (EC 6.3.3.2), encoded by XBJ1_3443.
- H2O + (6R)-5,10-methenyltetrahydrofolate <-> H(+) + 5-Formyltetrahydrofolate in the intracellular. S-Aminomethyldihydrolipoylprotein:(6S)-tetrahydrofolate aminomethyltransferase (ammonia-forming) (EC 2.1.2.10), encoded by XBJ1_3436.
- 2 H(+) + 2 NADPH + folate <-> 2 NADP(+) + (6S)-5,6,7,8-tetrahydrofolate in the intracellular. 5,6,7,8-tetrahydrofolate:NADP+ oxidoreductase (EC 1.5.1.3), encoded by XBJ1_1805.
- L-glutamate + 5-formimidoyltetrahydrofolate(2-) <-> N-formimidoyl-L-glutamate(1-) + (6S)-5,6,7,8-tetrahydrofolate in the intracellular. 5-Formiminotetrahydrofolate:L-glutamate N-formiminotransferase (EC 2.1.2.5, 4.3.1.4), encoded by XBJ1_2987.
- D-alanine zwitterion + (6R)-5,10-methylenetetrahydrofolate + H2O <-> 2-methylserine zwitterion + (6S)-5,6,7,8-tetrahydrofolate in the intracellular. 5,10-Methylenetetrahydrofolate:D-alanine 2-hydroxymethyltransferase (EC 2.1.2.7), encoded by XBJ1_3033 or XBJ1_3436.